output_orthofinder_from_HS (PaulineGHG/aucomana): seleno-amino acid biosynthesis (plants)
Organism: an organism or community that the file does not name
3 reactions and 5 genes.

reaction | equation | compartment | EC | gene rule | PMID
RXN-12730: 5-methyltetrahydropteroyltriglutamate-- homocysteine S-methyltransferase | seleno-L-homocysteine + 5-methyltetrahydropteroyl tri-L-glutamate → L-selenomethionine + tetrahydropteroyl tri-L-glutamate | cytosol | - | LF82_1320 | -
SERINE-O-ACETTRAN-RXN: serine O-acetyltransferase | L-serine + acetyl-CoA → O-acetyl-L-serine + CoA | cytosol | - | LF82_0413 | -
RXN-12726: cysteine synthase A | O-acetyl-L-serine + hydrogen selenide → L-selenocysteine + acetate + H+ | cytosol | - | (LF82_1011) or (LF82_0419) or (LF82_0418) | -

Genes: LF82_1011, LF82_0419, LF82_0418, LF82_1320, LF82_0413